One subsystem of Methylocystis_spSB2 (SergioBordel/ModelsMethanotrophs), a genome-scale metabolic model of an organism or community that the file does not name: 19 reactions and 8 genes.
The model file names no subsystems; reactions are grouped by the subsystem or pathway that their identifiers have in BiGG, VMH, KEGG or MetaCyc, so a group may be only a fragment of its pathway.

- NAD + (S)-3-Hydroxyhexadecanoyl-CoA ⇌ NADH + H+ + 3-Oxopalmitoyl-CoA in the cytosol_0. (S)-3-Hydroxyhexadecanoyl-CoA:NAD+ oxidoreductase (EC 1.1.1.211, 1.1.1.35), encoded by 6666666.375241.peg.801.
- Acetyl-CoA + Myristoyl-CoA ⇌ CoA + 3-Oxopalmitoyl-CoA in the cytosol_0. myristoyl-CoA:acetylCoA C-myristoyltransferase (EC 2.3.1.155, 2.3.1.16), encoded by 6666666.375241.peg.3358 or 6666666.375241.peg.803 or 6666666.375241.peg.3358 or 6666666.375241.peg.803.
- Acetyl-CoA + Hexanoyl-CoA ⇌ CoA + 3-Oxooctanoyl-CoA in the cytosol_0. Hexanoyl-CoA:acetyl-CoA C-acyltransferase (EC 2.3.1.16), no gene assigned.
- NAD + (S)-Hydroxyoctanoyl-CoA ⇌ NADH + H+ + 3-Oxooctanoyl-CoA in the cytosol_0. (S)-Hydroxyoctanoyl-CoA:NAD+ oxidoreductase (EC 1.1.1.211, 1.1.1.35), encoded by 6666666.375241.peg.801.
- (S)-Hydroxydecanoyl-CoA ⇌ H2O + (2E)-Decenoyl-CoA in the cytosol_0. (S)-Hydroxydecanoyl-CoA hydro-lyase (EC 4.2.1.17, 4.2.1.74), encoded by 6666666.375241.peg.2394 or 6666666.375241.peg.3708 or 6666666.375241.peg.961 or 6666666.375241.peg.2394 or 6666666.375241.peg.3708 or 6666666.375241.peg.961 or 6666666.375241.peg.2394 or 6666666.375241.peg.3708 or 6666666.375241.peg.961 or 6666666.375241.peg.2394 or 6666666.375241.peg.3708 or 6666666.375241.peg.961.
- (S)-3-Hydroxydodecanoyl-CoA ⇌ H2O + (2E)-Dodecenoyl-CoA in the cytosol_0. (S)-3-Hydroxydodecanoyl-CoA hydro-lyase (EC 4.2.1.17, 4.2.1.74), encoded by 6666666.375241.peg.2394 or 6666666.375241.peg.3708 or 6666666.375241.peg.961 or 6666666.375241.peg.2394 or 6666666.375241.peg.3708 or 6666666.375241.peg.961 or 6666666.375241.peg.2394 or 6666666.375241.peg.3708 or 6666666.375241.peg.961 or 6666666.375241.peg.2394 or 6666666.375241.peg.3708 or 6666666.375241.peg.961.
- NAD + (S)-3-Hydroxytetradecanoyl-CoA ⇌ NADH + H+ + 3-Oxotetradecanoyl-CoA in the cytosol_0. (S)-3-Hydroxytetradecanoyl-CoA:NAD+ oxidoreductase (EC 1.1.1.211, 1.1.1.35), encoded by 6666666.375241.peg.801.
- Acetyl-CoA + Lauroyl-CoA ⇌ CoA + 3-Oxotetradecanoyl-CoA in the cytosol_0. Lauroyl-CoA:acetyl-CoA C-acyltransferase (EC 2.3.1.16), encoded by 6666666.375241.peg.3358 or 6666666.375241.peg.803 or 6666666.375241.peg.3358 or 6666666.375241.peg.803.
- (S)-3-Hydroxyhexadecanoyl-CoA ⇌ H2O + (2E)-Hexadecenoyl-CoA in the cytosol_0. (S)-3-Hydroxyhexadecanoyl-CoA hydro-lyase (EC 4.2.1.17, 4.2.1.74), encoded by 6666666.375241.peg.2394 or 6666666.375241.peg.3708 or 6666666.375241.peg.961 or 6666666.375241.peg.2394 or 6666666.375241.peg.3708 or 6666666.375241.peg.961 or 6666666.375241.peg.2394 or 6666666.375241.peg.3708 or 6666666.375241.peg.961 or 6666666.375241.peg.2394 or 6666666.375241.peg.3708 or 6666666.375241.peg.961.
- NAD + (S)-Hydroxydecanoyl-CoA ⇌ NADH + H+ + 3-Oxodecanoyl-CoA in the cytosol_0. (S)-Hydroxydecanoyl-CoA:NAD+ oxidoreductase (EC 1.1.1.211, 1.1.1.35), encoded by 6666666.375241.peg.801.
- Acetyl-CoA + Octanoyl-CoA ⇌ CoA + 3-Oxodecanoyl-CoA in the cytosol_0. Octanoyl-CoA:acetyl-CoA C-acyltransferase (EC 2.3.1.16), no gene assigned.
- (S)-Hydroxyoctanoyl-CoA ⇌ H2O + (2E)-Octenoyl-CoA in the cytosol_0. (S)-Hydroxyoctanoyl-CoA hydro-lyase (EC 4.2.1.17, 4.2.1.74), encoded by 6666666.375241.peg.2394 or 6666666.375241.peg.3708 or 6666666.375241.peg.961 or 6666666.375241.peg.2394 or 6666666.375241.peg.3708 or 6666666.375241.peg.961 or 6666666.375241.peg.2394 or 6666666.375241.peg.3708 or 6666666.375241.peg.961 or 6666666.375241.peg.2394 or 6666666.375241.peg.3708 or 6666666.375241.peg.961.
- Acetyl-CoA + Decanoyl-CoA ⇌ CoA + 3-Oxododecanoyl-CoA in the cytosol_0. Decanoyl-CoA:acetyl-CoA C-acyltransferase (EC 2.3.1.16), encoded by 6666666.375241.peg.3358 or 6666666.375241.peg.803 or 6666666.375241.peg.3358 or 6666666.375241.peg.803.
- NAD + (S)-3-Hydroxydodecanoyl-CoA ⇌ NADH + H+ + 3-Oxododecanoyl-CoA in the cytosol_0. (S)-3-Hydroxydodecanoyl-CoA:NAD+ oxidoreductase (EC 1.1.1.211, 1.1.1.35), encoded by 6666666.375241.peg.801.
- NAD + (S)-3-Hydroxyacyl-CoA ⇌ NADH + H+ + 3-Oxoacyl-CoA in the cytosol_0. (3S)-3-Hydroxyacyl-CoA:NAD+ oxidoreductase (EC 1.1.1.-, 1.1.1.211, 1.1.1.35), encoded by 6666666.375241.peg.801.
- NADP + (R)-3-Hydroxyacyl-CoA ⇌ NADPH + H+ + 3-Oxoacyl-CoA in the cytosol_0. (3R)-3-Hydroxyacyl-CoA:NADP+ oxidoreductase (EC 1.1.1.330, 1.1.1.36), encoded by 6666666.375241.peg.2949.
- NAD + (S)-Hydroxyhexanoyl-CoA ⇌ NADH + H+ + 3-Oxohexanoyl-CoA in the cytosol_0. (S)-Hydroxyhexanoyl-CoA:NAD+ oxidoreductase (EC 1.1.1.211, 1.1.1.35), encoded by 6666666.375241.peg.801.
- Acetyl-CoA + Butyryl-CoA ⇌ CoA + 3-Oxohexanoyl-CoA in the cytosol_0. butanoyl CoA acetyl CoA C butanoyltransferase (EC 2.3.1.16, 2.3.1.9), encoded by 6666666.375241.peg.3358 or 6666666.375241.peg.803 or 6666666.375241.peg.2950 or 6666666.375241.peg.3358 or 6666666.375241.peg.803.
- (S)-3-Hydroxytetradecanoyl-CoA ⇌ H2O + (2E)-Tetradecenoyl-CoA in the cytosol_0. (S)-3-Hydroxytetradecanoyl-CoA hydro-lyase (EC 4.2.1.17, 4.2.1.74), encoded by 6666666.375241.peg.2394 or 6666666.375241.peg.3708 or 6666666.375241.peg.961 or 6666666.375241.peg.2394 or 6666666.375241.peg.3708 or 6666666.375241.peg.961 or 6666666.375241.peg.2394 or 6666666.375241.peg.3708 or 6666666.375241.peg.961 or 6666666.375241.peg.2394 or 6666666.375241.peg.3708 or 6666666.375241.peg.961.

Genes: 6666666.375241.peg.801, 6666666.375241.peg.2394, 6666666.375241.peg.3708, 6666666.375241.peg.961, 6666666.375241.peg.3358, 6666666.375241.peg.803, 6666666.375241.peg.2950, 6666666.375241.peg.2949

Subsystem: Fatty acid elongation